Vancomycin resistance - Leptospira interrogans serovar Lai IPAV
KEGG pathway lie01502
Organism: Leptospira interrogans serovar Lai IPAV (Prokaryotes > Bacteria > Spirochaetota > Leptospira)
The steps and any description are KEGG's general ones. This genome's genes are matched to them by orthology.
Class: Human Diseases > Drug resistance: antimicrobial

[Genes]
* ddlA (LIF_A1665): D-alanine--D-alanine ligase [K01921; EC 6.3.2.4]
* LIF_A2207: D-alanine--D-alanine ligase [K01921; EC 6.3.2.4]
* alr (LIF_B253): alanine racemase [K01775; EC 5.1.1.1]
* murF (LIF_A1175): UDP-N-acetylmuramyl pentapeptide synthase [K01929; EC 6.3.2.10]
* rfe (LIF_A1654): phospho-N-acetylmuramoyl-pentapeptide-transferase [K01000; EC 2.7.8.13]
* murG (LIF_A1656): undecaprenyldiphospho-muramoylpentapeptide beta-N-acetylglucosaminyltransferase [K02563; EC 2.4.1.227]
